One subsystem of target_model_Cluster03_t1pks_t3pks_nrps (kaist-sbml/gem), a genome-scale metabolic model of an organism or community that the file does not name: 99 reactions and 45 genes.

1. 2',3'-cyclic-nucleotide phosphodiesterase (UMP)
   2',3'-Cyclic UMP + H2O => 3'-UMP + H+  (extracellular)
   Genes: SVEN_RS08075

2. 3'-nucleotidase (UMP)
   3'-UMP + H2O => Phosphate + Uridine  (extracellular)
   Genes: SVEN_RS08075

3. 2',3'-cyclic-nucleotide phosphodiesterase (CMP)
   2',3'-Cyclic CMP + H2O => 3'-cmp + H+  (extracellular)
   Genes: SVEN_RS08075

4. 3'-nucleotidase (CMP)
   3'-cmp + H2O => Cytidine + Phosphate  (extracellular)
   Genes: SVEN_RS08075

5. 2',3'-cyclic-nucleotide phosphodiesterase (AMP)
   2',3'-Cyclic AMP + H2O => 3'-AMP + H+  (extracellular)
   Genes: SVEN_RS08075

6. 3'-nucleotidase (AMP)
   3'-AMP + H2O => Phosphate + Adenosine  (extracellular)
   Genes: SVEN_RS08075

7. 2',3'-cyclic-nucleotide phosphodiesterase (GMP)
   H2O + 2',3'-Cyclic GMP => H+ + 3'-GMP  (extracellular)
   Genes: SVEN_RS08075

8. 3'-nucleotidase (GMP)
   3'-GMP + H2O => Guanosine + Phosphate  (extracellular)
   Genes: SVEN_RS08075

9. Adenosine deaminase, EC 3.5.4.4
   H2O + Adenosine + H+ => Inosine + Ammonium  (cytoplasm)
   Genes: SVEN_RS11440 or SVEN_RS21520 or SVEN_RS26440 or SVEN_RS22680 or SVEN_RS31350 or SVEN_RS11440 or SVEN_RS22680 or SVEN_RS31350

10. purine-nucleoside phosphorylase (Inosine), EC 2.4.2.1, 2.4.2.15
   Phosphate + Inosine <=> Hypoxanthine + alpha-D-Ribose 1-phosphate  (cytoplasm)
   Genes: SVEN_RS22775

11. hypoxanthine dehydrogenase, EC 1.17.1.4
   Hypoxanthine + H2O + Nicotinamide adenine dinucleotide => Nicotinamide adenine dinucleotide - reduced + H+ + Xanthine  (cytoplasm)
   Genes: (SVEN_RS29530 and SVEN_RS13345 and SVEN_RS29540) or (SVEN_RS33895 and SVEN_RS33900 and SVEN_RS33905) or (SVEN_RS33905 and SVEN_RS33900 and SVEN_RS33895)

12. purine-nucleoside phosphorylase (Xanthosine), EC 2.4.2.-, 2.4.2.1
   Phosphate + Xanthosine <=> Xanthine + alpha-D-Ribose 1-phosphate  (cytoplasm)
   Genes: SVEN_RS22775

13. purine-nucleoside phosphorylase (Adenosine), EC 2.4.2.1
   Phosphate + Adenosine <=> alpha-D-Ribose 1-phosphate + Adenine  (cytoplasm)
   Genes: SVEN_RS22775

14. adenine phosphoribosyltransferase, EC 2.4.2.7, 2.4.2.8
   5-Phospho-alpha-D-ribose 1-diphosphate + Adenine => Diphosphate + AMP  (cytoplasm)
   Genes: SVEN_RS05420

15. purine-nucleoside phosphorylase (Deoxyadenosine), EC 2.4.2.1
   Phosphate + Deoxyadenosine <=> Adenine + 2-Deoxy-D-ribose 1-phosphate  (cytoplasm)
   Genes: SVEN_RS22775

16. deoxyuridine phosphorylase, EC 2.4.2.1, 2.4.2.2, 2.4.2.3
   Phosphate + Deoxyuridine <=> 2-Deoxy-D-ribose 1-phosphate + Uracil  (cytoplasm)
   Genes: SVEN_RS22630

17. purine-nucleoside phosphorylase (Deoxyguanosine), EC 2.4.2.1, 2.4.2.4
   Phosphate + Deoxyguanosine <=> Guanine + 2-Deoxy-D-ribose 1-phosphate  (cytoplasm)
   Genes: SVEN_RS22775

18. purine-nucleoside phosphorylase (Deoxyinosine), EC 2.4.2.1, 2.4.2.4
   Phosphate + Deoxyinosine <=> 2-Deoxy-D-ribose 1-phosphate + Hypoxanthine  (cytoplasm)
   Genes: SVEN_RS22775

19. thymidine phosphorylase, EC 2.4.2.2, 2.4.2.4
   Thymidine + Phosphate <=> 2-Deoxy-D-ribose 1-phosphate + Thymine  (cytoplasm)
   Genes: SVEN_RS22630

20. hypoxanthine phosphoribosyltransferase (Hypoxanthine), EC 2.4.2.8
   5-Phospho-alpha-D-ribose 1-diphosphate + Hypoxanthine => Diphosphate + IMP  (cytoplasm)
   Genes: SVEN_RS16115

21. guanine phosphoribosyltransferase, EC 2.4.2.22, 2.4.2.7, 2.4.2.8
   Guanine + 5-Phospho-alpha-D-ribose 1-diphosphate => Diphosphate + GMP  (cytoplasm)
   Genes: SVEN_RS16115

22. guanylate kinase (GMP:ATP, irreversible)
   ATP + GMP => ADP + GDP  (cytoplasm)
   Genes: SVEN_RS05245

23. guanylate kinase (GMP:dATP, irreversible)
   dATP + GMP => GDP + dADP  (cytoplasm)
   Genes: SVEN_RS05245

24. deoxyadenylate kinase, EC 2.7.4.11, 2.7.4.13, 2.7.4.3
   dAMP + ATP <=> dADP + ADP  (cytoplasm)
   Genes: SVEN_RS21850

25. nucleoside-diphosphate kinase (ATP:dADP), EC 2.7.4.6
   ATP + dADP <=> ADP + dATP  (cytoplasm)
   Genes: SVEN_RS11765

26. Nucleoside triphosphate pyrophosphorylase (datp), EC 3.6.1.19, 3.6.1.9
   dATP + H2O => H+ + Diphosphate + dAMP  (cytoplasm)
   Genes: SVEN_RS14355

27. purine-nucleoside phosphorylase (Guanosine), EC 2.4.2.1, 2.4.2.15
   Phosphate + Guanosine <=> alpha-D-Ribose 1-phosphate + Guanine  (cytoplasm)
   Genes: SVEN_RS22775

28. uracil phosphoribosyltransferase, EC 2.4.2.9
   Uracil + 5-Phospho-alpha-D-ribose 1-diphosphate => Diphosphate + UMP  (cytoplasm)
   Genes: SVEN_RS05290

29. UMP kinase, EC 2.7.4.14, 2.7.4.22, 2.7.4.4
   UMP + ATP <=> ADP + UDP  (cytoplasm)
   Genes: SVEN_RS26330

30. xanthine dehydrogenase, EC 1.17.1.4
   H2O + Xanthine + Nicotinamide adenine dinucleotide => Nicotinamide adenine dinucleotide - reduced + H+ + Urate  (cytoplasm)
   Genes: (SVEN_RS29530 and SVEN_RS13345 and SVEN_RS29540) or (SVEN_RS33900 and SVEN_RS33905)

31. adenylate kinase, EC 2.7.4.3
   AMP + ATP <=> 2 ADP  (cytoplasm)
   Genes: SVEN_RS21850

32. adentylate kinase (GTP, irreversible)
   AMP + GTP => GDP + ADP  (cytoplasm)
   Genes: SVEN_RS21850

33. adenylate cyclase, EC 4.6.1.1
   ATP => cAMP + Diphosphate  (cytoplasm)
   Genes: SVEN_RS22840

34. 3',5'-cyclic-nucleotide phosphodiesterase, EC 3.1.4.17, 3.1.4.53
   H2O + cAMP => AMP + H+  (cytoplasm)
   Genes: SVEN_RS31150

35. adenosine kinase, EC 2.7.1.20, 2.7.1.74
   ATP + Adenosine => ADP + H+ + AMP  (cytoplasm)
   Genes: SVEN_RS08925 or SVEN_RS20240

36. ADPribose diphosphatase, EC 3.6.1.13
   ADPribose + H2O => AMP + alpha-D-Ribose 5-phosphate + 2 H+  (cytoplasm)
   Genes: SVEN_RS06900

37. Cytosine deaminase, EC 3.5.4.1
   Cytosine + H+ + H2O => Uracil + Ammonium  (cytoplasm)
   Genes: SVEN_RS21465

38. cytidine deaminase, EC 3.5.4.5
   Cytidine + H2O + H+ => Uridine + Ammonium  (cytoplasm)
   Genes: SVEN_RS22625

39. cytidylate kinase (CMP), EC 2.7.4.14, 2.7.4.25
   ATP + CMP <=> ADP + CDP  (cytoplasm)
   Genes: SVEN_RS06805

40. nucleoside-diphosphate kinase (ATP:CDP), EC 2.7.4.6
   ATP + CDP <=> CTP + ADP  (cytoplasm)
   Genes: SVEN_RS11765

41. dCTP deaminase, EC 3.5.4.13
   H+ + CTP + H2O => Ammonium + UTP  (cytoplasm)
   Genes: SVEN_RS17005

42. nucleoside-diphosphate kinase (ATP:UDP), EC 2.7.4.6
   UDP + ATP <=> UTP + ADP  (cytoplasm)
   Genes: SVEN_RS11765

43. Nucleoside triphosphate pyrophosphorylase (utp), EC 3.6.1.8, 3.6.1.9
   H2O + UTP => UMP + H+ + Diphosphate  (cytoplasm)
   Genes: SVEN_RS14355

44. nucleoside-triphosphatase (CTP), EC 3.6.1.15, 3.6.1.5
   CTP + H2O => Phosphate + H+ + CDP  (cytoplasm)
   Genes: SVEN_RS29450

45. ribonucleoside-diphosphate reductase (CDP), EC 1.17.4.1
   Reduced thioredoxin + CDP => Oxidized thioredoxin + H2O + dCDP  (cytoplasm)
   Genes: (SVEN_RS24200 and SVEN_RS24205 and SVEN_RS27210) or (SVEN_RS34085 and SVEN_RS27210) or SVEN_RS25260 or SVEN_RS18115 or SVEN_RS25260 or SVEN_RS18115

46. cytidylate kinase (dCMP), EC 2.7.4.13, 2.7.4.14, 2.7.4.25
   dCMP + ATP <=> ADP + dCDP  (cytoplasm)
   Genes: SVEN_RS06805

47. nucleoside-diphosphate kinase (ATP:dCDP), EC 2.7.4.6
   ATP + dCDP <=> dCTP + ADP  (cytoplasm)
   Genes: SVEN_RS11765

48. dCTP deaminase, EC 3.5.4.13
   H+ + H2O + dCTP => dUTP + Ammonium  (cytoplasm)
   Genes: SVEN_RS17005

49. dUTP diphosphatase, EC 3.6.1.-, 3.6.1.23, 3.6.1.9
   dUTP + H2O => dUMP + H+ + Diphosphate  (cytoplasm)
   Genes: SVEN_RS27505

50. thymidylate synthase (Flavin-dependent), EC 2.1.1.45
   dUMP + Reduced FMN + 5,10-Methylenetetrahydrofolate => 5,6,7,8-Tetrahydrofolate + dTMP + FMN  (cytoplasm)
   Genes: SVEN_RS26760

51. dTMP kinase, EC 2.7.4.12, 2.7.4.13, 2.7.4.9
   dTMP + ATP <=> ADP + dTDP  (cytoplasm)

52. nucleoside-diphosphate kinase (ATP:dTDP), EC 2.7.4.6
   ATP + dTDP <=> dTTP + ADP  (cytoplasm)
   Genes: SVEN_RS11765

53. Nucleoside triphosphate pyrophosphorylase (dttp), EC 3.6.1.19, 3.6.1.9
   dTTP + H2O => dTMP + Diphosphate + H+  (cytoplasm)
   Genes: SVEN_RS14355

54. nucleoside-diphosphate kinase (ATP:dUDP), EC 2.7.4.6
   dUDP + ATP <=> ADP + dUTP  (cytoplasm)
   Genes: SVEN_RS11765

55. Nucleoside triphosphate pyrophosphorylase (dctp), EC 3.6.1.12, 3.6.1.65, 3.6.1.9
   dCTP + H2O => dCMP + Diphosphate + H+  (cytoplasm)
   Genes: SVEN_RS14355

56. ribonucleoside-diphosphate reductase (CDP) (mycothiol)
   CDP + 2 mycothiol (reduced) => mycothiol (oxidized - dimer) + H2O + dCDP  (cytoplasm)
   Genes: (SVEN_RS24200 and SVEN_RS24205 and SVEN_RS27210) or SVEN_RS27210

57. Nucleoside triphosphate pyrophosphorylase (ctp), EC 3.6.1.65, 3.6.1.8, 3.6.1.9
   H2O + CTP => H+ + CMP + Diphosphate  (cytoplasm)
   Genes: SVEN_RS14355

58. Deoxyadenosine deaminase, EC 3.5.4.4
   H2O + Deoxyadenosine + H+ => Ammonium + Deoxyinosine  (cytoplasm)
   Genes: SVEN_RS11440 or SVEN_RS21520 or SVEN_RS26440 or SVEN_RS22680 or SVEN_RS31350 or SVEN_RS11440 or SVEN_RS22680 or SVEN_RS31350

59. deoxycytidine deaminase, EC 3.5.4.5
   Deoxycytidine + H2O + H+ => Ammonium + Deoxyuridine  (cytoplasm)
   Genes: SVEN_RS22625

60. deoxyuridine kinase (ATP:Deoxyuridine), EC 2.7.1.145, 2.7.1.21
   ATP + Deoxyuridine => dUMP + ADP + H+  (cytoplasm)
   Genes: SVEN_RS27400

61. guanylate cyclase, EC 4.6.1.1, 4.6.1.2
   GTP => Diphosphate + 3',5'-Cyclic GMP  (cytoplasm)
   Genes: SVEN_RS22840

62. 3',5'-cyclic-nucleotide phosphodiesterase, EC 3.1.4.17, 3.1.4.35
   3',5'-Cyclic GMP + H2O => GMP + H+  (cytoplasm)
   Genes: SVEN_RS31150

63. nucleoside-diphosphate kinase (ATP:GDP), EC 2.7.4.6
   ATP + GDP <=> GTP + ADP  (cytoplasm)
   Genes: SVEN_RS11765

64. nicotinate-nucleotide adenylyltransferase
   H+ + Nicotinate D-ribonucleotide + ATP => Deamino-NAD+ + Diphosphate  (cytoplasm)
   Genes: SVEN_RS11620

65. 5'-nucleotidase (XMP)
   Xanthosine 5'-phosphate + H2O => Phosphate + Xanthosine  (extracellular)
   Genes: SVEN_RS19395

66. 5'-nucleotidase (IMP)
   IMP + H2O => Inosine + Phosphate  (extracellular)
   Genes: SVEN_RS19395

67. 5'-nucleotidase (dIMP)
   H2O + dIMP => Phosphate + Deoxyinosine  (extracellular)
   Genes: SVEN_RS19395

68. 5'-nucleotidase (dUMP)
   dUMP + H2O => Phosphate + Deoxyuridine  (extracellular)
   Genes: SVEN_RS19395

69. 5'-nucleotidase (UMP), EC 3.1.3.5
   H2O + UMP => Phosphate + Uridine  (extracellular)
   Genes: SVEN_RS19395

70. 5'-nucleotidase (dCMP)
   dCMP + H2O => Phosphate + Deoxycytidine  (extracellular)
   Genes: SVEN_RS19395

71. 5'-nucleotidase (CMP), EC 3.1.3.5, 3.1.3.91
   CMP + H2O => Phosphate + Cytidine  (extracellular)
   Genes: SVEN_RS19395

72. 5'-nucleotidase (dTMP)
   dTMP + H2O => Thymidine + Phosphate  (extracellular)
   Genes: SVEN_RS19395

73. 5'-nucleotidase (dAMP)
   dAMP + H2O => Deoxyadenosine + Phosphate  (extracellular)
   Genes: SVEN_RS19395

74. 5'-nucleotidase (AMP), EC 3.1.3.5
   AMP + H2O => Phosphate + Adenosine  (extracellular)
   Genes: SVEN_RS19395

75. 5'-nucleotidase (dGMP)
   dGMP + H2O => Phosphate + Deoxyguanosine  (extracellular)
   Genes: SVEN_RS19395

76. 5'-nucleotidase (GMP), EC 3.1.3.5
   GMP + H2O => Phosphate + Guanosine  (extracellular)
   Genes: SVEN_RS19395

77. nucleoside-triphosphatase (ATP), EC 3.6.1.15, 3.6.1.3, 3.6.1.5
   ATP + H2O => H+ + ADP + Phosphate  (cytoplasm)
   Genes: SVEN_RS29450

78. nucleoside-triphosphatase (GTP), EC 3.6.1.15, 3.6.1.5, 3.6.5.1
   H2O + GTP => Phosphate + GDP + H+  (cytoplasm)
   Genes: SVEN_RS29450

79. Nucleoside triphosphate pyrophosphorylase (ditp), EC 3.6.1.-, 3.6.1.66
   dITP + H2O => Diphosphate + H+ + dIMP  (cytoplasm)
   Genes: SVEN_RS13080

80. Nucleoside triphosphate pyrophosphorylase (xtp), EC 3.6.1.-, 3.6.1.66
   H2O + XTP => Xanthosine 5'-phosphate + Diphosphate + H+  (cytoplasm)
   Genes: SVEN_RS13080

81. Nucleoside triphosphate pyrophosphorylase (gtp), EC 3.6.1.-, 3.6.1.8, 3.6.1.9
   H2O + GTP => H+ + GMP + Diphosphate  (cytoplasm)
   Genes: SVEN_RS14355

82. Nucleoside triphosphate pyrophosphorylase (atp), EC 3.6.1.8, 3.6.1.9
   H2O + ATP => AMP + Diphosphate + H+  (cytoplasm)
   Genes: SVEN_RS14355

83. Nucleoside triphosphate tripolyhydrolase
   H2O + GTP => Guanosine + Inorganic triphosphate  (cytoplasm)
   Genes: SVEN_RS11110

84. adenylate kinase (Inorganic triphosphate, irreversible)
   AMP + Inorganic triphosphate => ADP + Diphosphate  (cytoplasm)
   Genes: SVEN_RS21850

85. ribonucleoside-diphosphate reductase (ADP), EC 1.17.4.1
   ADP + Reduced thioredoxin => dADP + H2O + Oxidized thioredoxin  (cytoplasm)
   Genes: (SVEN_RS24200 and SVEN_RS24205 and SVEN_RS27210) or (SVEN_RS34085 and SVEN_RS27210) or SVEN_RS25260 or SVEN_RS18115 or SVEN_RS25260 or SVEN_RS18115

86. ribonucleoside-diphosphate reductase (ADP) (mycothiol)
   ADP + 2 mycothiol (reduced) => H2O + dADP + mycothiol (oxidized - dimer)  (cytoplasm)
   Genes: (SVEN_RS24200 and SVEN_RS24205 and SVEN_RS27210) or SVEN_RS27210

87. ribonucleoside-diphosphate reductase (GDP), EC 1.17.4.1
   GDP + Reduced thioredoxin => Oxidized thioredoxin + dGDP + H2O  (cytoplasm)
   Genes: (SVEN_RS24200 and SVEN_RS24205 and SVEN_RS27210) or (SVEN_RS34085 and SVEN_RS27210) or SVEN_RS25260 or SVEN_RS18115 or SVEN_RS25260 or SVEN_RS18115

88. deoxyguanylate kinase (dGMP:ATP), EC 2.7.4.12, 2.7.4.13, 2.7.4.8
   ATP + dGMP <=> dGDP + ADP  (cytoplasm)
   Genes: SVEN_RS05245

89. nucleoside-diphosphate kinase (ATP:dGDP), EC 2.7.4.6
   dGDP + ATP <=> dGTP + ADP  (cytoplasm)
   Genes: SVEN_RS11765

90. Nucleoside triphosphate pyrophosphorylase (dgtp), EC 3.6.1.-, 3.6.1.19, 3.6.1.9
   dGTP + H2O => H+ + dGMP + Diphosphate  (cytoplasm)
   Genes: SVEN_RS14355

91. Nucleoside triphosphate tripolyhydrolase, EC 3.1.5.1
   dGTP + H2O => Inorganic triphosphate + Deoxyguanosine  (cytoplasm)
   Genes: SVEN_RS11110

92. ribonucleoside-diphosphate reductase (GDP) (mycothiol)
   2 mycothiol (reduced) + GDP => H2O + mycothiol (oxidized - dimer) + dGDP  (cytoplasm)
   Genes: (SVEN_RS24200 and SVEN_RS24205 and SVEN_RS27210) or SVEN_RS27210

93. ribonucleoside-diphosphate reductase (UDP), EC 1.17.4.1
   UDP + Reduced thioredoxin => Oxidized thioredoxin + H2O + dUDP  (cytoplasm)
   Genes: (SVEN_RS24200 and SVEN_RS24205 and SVEN_RS27210) or (SVEN_RS34085 and SVEN_RS27210) or SVEN_RS25260 or SVEN_RS18115 or SVEN_RS25260 or SVEN_RS18115

94. ribonucleoside-diphosphate reductase (UDP) (mycothiol)
   UDP + 2 mycothiol (reduced) => H2O + dUDP + mycothiol (oxidized - dimer)  (cytoplasm)
   Genes: (SVEN_RS24200 and SVEN_RS24205 and SVEN_RS27210) or SVEN_RS27210

95. thymidine kinase (ATP:thymidine), EC 2.7.1.145, 2.7.1.21
   Thymidine + ATP => dTMP + ADP + H+  (cytoplasm)
   Genes: SVEN_RS27400

96. adentylate kinase (ITP, irreversible)
   AMP + ITP => ADP + IDP  (cytoplasm)
   Genes: SVEN_RS21850

97. nucleoside-diphosphate kinase (ATP:IDP), EC 2.7.4.6
   ATP + IDP <=> ADP + ITP  (cytoplasm)
   Genes: SVEN_RS11765

98. nucleoside-triphosphatase (ITP), EC 3.6.1, 3.6.1.5
   ITP + H2O => H+ + IDP + Phosphate  (cytoplasm)
   Genes: SVEN_RS29450

99. Nucleoside triphosphate pyrophosphorylase (itp), EC 3.6.1.-, 3.6.1.8, 3.6.1.9
   ITP + H2O => H+ + Diphosphate + IMP  (cytoplasm)
   Genes: SVEN_RS13080

Subsystem: Nucleotide Salvage Pathway